One subsystem of KBase model GCF_000016065.1, a genome-scale metabolic model of Shewanella loihica PV-4: 3 reactions and 3 genes.
The model file names no subsystems; reactions are grouped by the subsystem or pathway that their identifiers have in BiGG, VMH, KEGG or MetaCyc, so a group may be only a fragment of its pathway.

1. Na+/Proline-L symporter
   L-Proline [extracellular space] + Na+ [extracellular space] <=> L-Proline [cytosol] + Na+ [cytosol]
   Genes: SHEW_RS15595 or SHEW_RS12600

2. L-lactate reversible transport via proton symport
   H+ [extracellular space] + L-Lactate [extracellular space] <=> H+ [cytosol] + L-Lactate [cytosol]
   Genes: SHEW_RS16220

3. calcium transport in/out via proton antiporter, EC 2.A.19.-.-
   Ca2+ [extracellular space] + H+ [cytosol] => Ca2+ [cytosol] + H+ [extracellular space]

Genes: SHEW_RS15595, SHEW_RS12600, SHEW_RS16220

Subsystem: Transport, extracellular